Cholesterol metabolism in Escherichia coli p0305293 3
Subsystem of AGORA2 Escherichia coli p0305293 3, a genome-scale metabolic model of Escherichia coli p0305293 3, version 2.01. It holds 4 reactions and 3 genes.

reaction | equation | compartment | EC | gene rule | PMID
DMATT: Dimethylallyltranstransferase | Dimethylallyl diphosphate + Isopentenyl diphosphate -> Geranyl diphosphate + Diphosphate | cytosol | 2.5.1.1 | unknown gene and ECP03052933_RS19665 and unknown gene and ECP03052933_RS04080 | -
GRTT: Geranyltranstransferase | Geranyl diphosphate + Isopentenyl diphosphate -> Farnesyl diphosphate + Diphosphate | cytosol | 2.5.1.10 | ECP03052933_RS19665 and unknown gene and ECP03052933_RS04080 and unknown gene | -
FRTT: Farnesyltranstransferase | Farnesyl diphosphate + Isopentenyl diphosphate -> 2-trans,6-trans,10-trans-geranylgeranyl diphosphate(3-) + Diphosphate | cytosol | 2.5.1.29 | ECP03052933_RS19665 | -
FT: Farnesyltranstransferase (Trans, Trans, Cis-Geranylgeranyl Diphosphate-Generating) | Farnesyl diphosphate + Isopentenyl diphosphate -> Diphosphate + trans,trans,cis-Geranylgeranyl diphosphate | cytosol | 2.5.1.- | ECP03052933_RS02580 | -

Genes: ECP03052933_RS19665, ECP03052933_RS04080, ECP03052933_RS02580